One subsystem of reduced_model_S28 (LewisLabUCSD/iCHO3K), a genome-scale metabolic model of an organism or community that the file does not name: 327 reactions and 80 genes (part 1 of 2).

- 10-formyltetrahydrofolate [cytosol] <=> 10-formyltetrahydrofolate [mitochondrion]. 10-Formyltetrahydrofolate mitochondrial transport via diffusion, no gene assigned.
- 11-deoxycorticosterone [cytosol] <=> 11-deoxycorticosterone [mitochondrion]. 11-deoxycorticosterone intracellular transport, no gene assigned.
- d-3-amino-isobutanoate [cytosol] <=> d-3-amino-isobutanoate [mitochondrion]. transport of 3aib D into mitochondria, no gene assigned.
- H+ [cytosol] + 3-methyl-2-oxobutanoate [cytosol] <=> H+ [mitochondrion] + 3-methyl-2-oxobutanoate [mitochondrion]. 3-methyl-2-oxobutanoate mitochondrial transport via proton symport, no gene assigned.
- H+ [cytosol] + (s)-3-methyl-2-oxopentanoate [cytosol] <=> H+ [mitochondrion] + (s)-3-methyl-2-oxopentanoate [mitochondrion]. 3-Methyl-2-oxopentanoate mitochondrial transport via proton symport, no gene assigned.
- H+ [cytosol] + 4-methyl-2-oxopentanoate [cytosol] <=> H+ [mitochondrion] + 4-methyl-2-oxopentanoate [mitochondrion]. 4-methyl-2-oxopentanoate mitochondrial transport via proton symport, no gene assigned.
- 4-methylpentanal [cytosol] <=> 4-methylpentanal [mitochondrion]. 4-methylpentanal transport (mitochondria), no gene assigned.
- H+ [cytosol] + 5,8,11,14,17-eicosapentenoic acid [mitochondrion] => H+ [mitochondrion] + 5,8,11,14,17-eicosapentenoic acid [cytosol]. Transport of 5, 8, 11, 14, 17-Eicosapentenoic Acid, Mitochondrial, encoded by Ucp1.
- aminoacetone [mitochondrion] => aminoacetone [cytosol]. Aminoacetone transport (mitochondrial), no gene assigned.
- H+ [cytosol] + acetoacetate [cytosol] <=> H+ [mitochondrion] + acetoacetate [mitochondrion]. Acetoacetate mitochondrial transport via H+ symport, encoded by Slc16a1.
- acetaldehyde [mitochondrion] <=> acetaldehyde [cytosol]. acetaldehyde mitochondrial diffusion, no gene assigned.
- H+ [cytosol] + Acetone [cytosol] <=> H+ [mitochondrion] + Acetone [mitochondrion]. acetone mitochondrial transport via proton symport, encoded by Slc16a1.
- o acetylcarnitine c9h17no4 [cytosol] => o acetylcarnitine c9h17no4 [mitochondrion]. O-acetylcarnintine transport into mitochondria via diffusion, encoded by Slc25a20.
- o acetylcarnitine c9h17no4 [cytosol] + l-carnitine [mitochondrion] <=> o acetylcarnitine c9h17no4 [mitochondrion] + l-carnitine [cytosol]. Mitochondrial Carrier (Mc) Tcdb:2.A.29.8.3, encoded by Slc25a20.
- l-carnitine [cytosol] + Lauroylcarnitine [mitochondrion] <=> l-carnitine [mitochondrion] + Lauroylcarnitine [cytosol]. HMR 2603, encoded by Slc25a20.
- l-carnitine [mitochondrion] => l-carnitine [cytosol]. L-carnitine transport out of mitochondria via diffusion, encoded by Slc25a20.
- l-carnitine [cytosol] + tridecanoylcarnitine [mitochondrion] <=> l-carnitine [mitochondrion] + tridecanoylcarnitine [cytosol]. HMR_2606, encoded by Slc25a20.
- CoA + Lauroylcarnitine <=> l-carnitine + dodecanoyl-coa (n-c12:0coa) in the mitochondrion. Carnitine O-Acetyltransferase, encoded by Crat or Cpt2.
- CoA + tridecanoylcarnitine <=> l-carnitine + tridecanoyl coenzyme a in the mitochondrion. Carnitine O-Acetyltransferase, encoded by Crat or Cpt2.
- l-carnitine [cytosol] + tetradecanoylcarnitine [mitochondrion] <=> l-carnitine [mitochondrion] + tetradecanoylcarnitine [cytosol]. HMR 2609, encoded by Slc25a20.
- 2 H+ + l-carnitine + 9e-tetradecenoyl coenzyme a <=> CoA + tetradecanoylcarnitine in the mitochondrion. Carnitine O-Acetyltransferase, encoded by Crat or Cpt2.
- l-carnitine [cytosol] + tetradecenoylcarnitine(7) [mitochondrion] <=> l-carnitine [mitochondrion] + tetradecenoylcarnitine(7) [cytosol]. HMR_2616, encoded by Slc25a20.
- l-carnitine + cis-7-tetradecenoyl-CoA <=> CoA + tetradecenoylcarnitine(7) in the mitochondrion. Carnitine O-Acetyltransferase, encoded by Crat or Cpt2.
- l-carnitine [cytosol] + tetradecenoylcarnitine(9) [mitochondrion] <=> l-carnitine [mitochondrion] + tetradecenoylcarnitine(9) [cytosol]. HMR 2621, encoded by Slc25a20.
- l-carnitine + (5Z)-tetradecenoyl-CoA(4-) <=> CoA + tetradecenoylcarnitine(9) in the mitochondrion. Carnitine O-Acetyltransferase, encoded by Crat or Cpt2.
- l-carnitine [cytosol] + pendtadenoyl carnitine [mitochondrion] <=> l-carnitine [mitochondrion] + pendtadenoyl carnitine [cytosol]. HMR 2624, encoded by Slc25a20.
- l-carnitine [cytosol] + trans-hexadec-2-enoyl carnitine [mitochondrion] <=> l-carnitine [mitochondrion] + trans-hexadec-2-enoyl carnitine [cytosol]. HMR 2634, encoded by Slc25a20.
- l-carnitine + 7z-hexadecenoyl coenzyme a <=> CoA + trans-hexadec-2-enoyl carnitine in the mitochondrion. Carnitine O-Acetyltransferase, encoded by Crat or Cpt2.
- l-carnitine [cytosol] + heptadecanoyl carnitine [mitochondrion] <=> l-carnitine [mitochondrion] + heptadecanoyl carnitine [cytosol]. HMR 2644, encoded by Slc25a20.
- l-carnitine [cytosol] + stearoylcarnitine [mitochondrion] <=> l-carnitine [mitochondrion] + stearoylcarnitine [cytosol]. HMR_2655, encoded by Slc25a20.
- l-carnitine + 13z-octadecenoyl coenzyme a <=> CoA + octadecenoyl carnitine in the mitochondrion. Carnitine O-Acetyltransferase, encoded by Crat or Cpt2.
- l-carnitine [mitochondrion] + octadecenoyl carnitine [cytosol] <=> l-carnitine [cytosol] + octadecenoyl carnitine [mitochondrion]. Mitochondrial Carrier (Mc) Tcdb:2.A.29.8.3, encoded by Slc25a20.
- l-carnitine [cytosol] + Vaccenyl carnitine [mitochondrion] <=> l-carnitine [mitochondrion] + Vaccenyl carnitine [cytosol]. HMR 2661, encoded by Slc25a20.
- CoA + Vaccenyl carnitine <=> l-carnitine + cis-vaccenoyl CoA in the mitochondrion. Carnitine O-Acetyltransferase, encoded by Crat or Cpt2.
- l-carnitine [mitochondrion] + elaidic carnitine [cytosol] <=> l-carnitine [cytosol] + elaidic carnitine [mitochondrion]. HMR 2667, encoded by Slc25a20.
- l-carnitine [cytosol] + octadecenoylcarnitine(11) [mitochondrion] <=> l-carnitine [mitochondrion] + octadecenoylcarnitine(11) [cytosol]. HMR 2670, encoded by Slc25a20.
- l-carnitine + 9e-octadecenoic acid <=> CoA + elaidic carnitine in the mitochondrion. Carnitine O-Acetyltransferase, encoded by Crat or Cpt2.
- l-carnitine + (7Z)-octadecenoyl-CoA <=> CoA + octadecenoylcarnitine(11) in the mitochondrion. Carnitine O-Acetyltransferase, encoded by Crat or Cpt2.
- l-carnitine [mitochondrion] + linoelaidyl carnitine [cytosol] <=> l-carnitine [cytosol] + linoelaidyl carnitine [mitochondrion]. HMR 2673, encoded by Slc25a20.
- l-carnitine [cytosol] + nonadecanoylcarnitine [mitochondrion] <=> l-carnitine [mitochondrion] + nonadecanoylcarnitine [cytosol]. HMR 2676, encoded by Slc25a20.
- CoA + nonadecanoylcarnitine <=> l-carnitine + nonadecanoyl coenzyme a in the mitochondrion. Carnitine O-Acetyltransferase, encoded by Crat or Cpt2.
- l-carnitine [cytosol] + arachidyl carnitine [mitochondrion] <=> l-carnitine [mitochondrion] + arachidyl carnitine [cytosol]. HMR 2679, encoded by Slc25a20.
- l-carnitine [cytosol] + eicosenoylcarnitine(7) [mitochondrion] <=> l-carnitine [mitochondrion] + eicosenoylcarnitine(7) [cytosol]. HMR 2682, encoded by Slc25a20.
- l-carnitine + 13z-eicosenoyl coenzyme a <=> CoA + eicosenoylcarnitine(7) in the mitochondrion. Carnitine O-Acetyltransferase, encoded by Crat or Cpt2.
- l-carnitine [cytosol] + eicosenoylcarnitine(9) [mitochondrion] <=> l-carnitine [mitochondrion] + eicosenoylcarnitine(9) [cytosol]. HMR 2685, encoded by Slc25a20.
- l-carnitine + 11z-eicosenoyl coenzyme a <=> CoA + eicosenoylcarnitine(9) in the mitochondrion. Carnitine O-Acetyltransferase, encoded by Crat or Cpt2.
- l-carnitine [cytosol] + eicosenoylcarnitine(11) [mitochondrion] <=> l-carnitine [mitochondrion] + eicosenoylcarnitine(11) [cytosol]. HMR 2688, encoded by Slc25a20.
- l-carnitine + 9z-eicosenoyl coenzyme a <=> CoA + eicosenoylcarnitine(11) in the mitochondrion. Carnitine O-Acetyltransferase, encoded by Crat or Cpt2.
- l-carnitine [mitochondrion] + 8z,11z-eicosadienoylcarnitine [cytosol] <=> l-carnitine [cytosol] + 8z,11z-eicosadienoylcarnitine [mitochondrion]. HMR 2691, encoded by Slc25a20.
- l-carnitine + 8z,11z-eicosadienoyl coenzyme a <=> CoA + 8z,11z-eicosadienoylcarnitine in the mitochondrion. Carnitine O-Acetyltransferase, encoded by Crat or Cpt2.
- l-carnitine [mitochondrion] + 5z,8z,11z-eicosatrienoylcarnitine [cytosol] <=> l-carnitine [cytosol] + 5z,8z,11z-eicosatrienoylcarnitine [mitochondrion]. HMR 2695, encoded by Slc25a20.
- l-carnitine + 5z,8z,11z-eicosatrienoyl coenzyme a <=> CoA + 5z,8z,11z-eicosatrienoylcarnitine in the mitochondrion. Carnitine O-Acetyltransferase, encoded by Crat or Cpt2.
- l-carnitine [cytosol] + heneicosanoylcarnitine [mitochondrion] <=> l-carnitine [mitochondrion] + heneicosanoylcarnitine [cytosol]. HMR 2700, encoded by Slc25a20.
- CoA + heneicosanoylcarnitine <=> l-carnitine + heneicosanoyl coenzyme a in the mitochondrion. Carnitine O-Acetyltransferase, encoded by Crat or Cpt2.
- l-carnitine [cytosol] + docosanoylcarnitine [mitochondrion] <=> l-carnitine [mitochondrion] + docosanoylcarnitine [cytosol]. HMR 2703, encoded by Slc25a20.
- CoA + docosanoylcarnitine <=> l-carnitine + docosanoyl coenzyme a in the mitochondrion. Carnitine O-Acetyltransferase, encoded by Crat or Cpt2.
- l-carnitine [cytosol] + docosenoylcarnitine [mitochondrion] <=> l-carnitine [mitochondrion] + docosenoylcarnitine [cytosol]. HMR 2706, encoded by Slc25a20.
- l-carnitine + Docosenoyl-CoA <=> CoA + docosenoylcarnitine in the mitochondrion. Carnitine O-Acetyltransferase, encoded by Crat or Cpt2.
- l-carnitine [cytosol] + docosenoylcarnitine(11) [mitochondrion] <=> l-carnitine [mitochondrion] + docosenoylcarnitine(11) [cytosol]. HMR 2709, encoded by Slc25a20.
- l-carnitine + 11z-docosenoyl coenzyme a <=> CoA + docosenoylcarnitine(11) in the mitochondrion. Carnitine O-Acetyltransferase, encoded by Crat or Cpt2.
- l-carnitine [cytosol] + octadecatrienoylcarnitine [mitochondrion] <=> l-carnitine [mitochondrion] + octadecatrienoylcarnitine [cytosol]. HMR 2712, encoded by Slc25a20.
- CoA + octadecatrienoylcarnitine <=> l-carnitine + (9Z,12Z,15Z-Octadecatrienoyl) coenzyme A in the mitochondrion. Carnitine O-Acetyltransferase, encoded by Crat or Cpt2.
- l-carnitine [mitochondrion] + stearidonyl carnitine [cytosol] <=> l-carnitine [cytosol] + stearidonyl carnitine [mitochondrion]. HMR 2715, encoded by Slc25a20.
- l-carnitine [mitochondrion] + eicosatetranoyl carnitine [cytosol] <=> l-carnitine [cytosol] + eicosatetranoyl carnitine [mitochondrion]. HMR 2718, encoded by Slc25a20.
- l-carnitine [mitochondrion] + O-timnodonyl-L-carnitine [cytosol] <=> l-carnitine [cytosol] + O-timnodonyl-L-carnitine [mitochondrion]. HMR 2722, encoded by Slc25a20.
- l-carnitine [mitochondrion] + clupanodonyl carnitine [cytosol] <=> l-carnitine [cytosol] + clupanodonyl carnitine [mitochondrion]. HMR 2727, encoded by Slc25a20.
- l-carnitine [cytosol] + cervonyl carnitine [mitochondrion] <=> l-carnitine [mitochondrion] + cervonyl carnitine [cytosol]. HMR 2731, encoded by Slc25a20.
- l-carnitine [mitochondrion] + 11z,14z,17z-eicosatrienoylcarnitine [cytosol] <=> l-carnitine [cytosol] + 11z,14z,17z-eicosatrienoylcarnitine [mitochondrion]. HMR 2734, encoded by Slc25a20.
- l-carnitine + 11z,14z,17z-eicosatrienoyl coenzyme a <=> CoA + 11z,14z,17z-eicosatrienoylcarnitine in the mitochondrion. Carnitine O-Acetyltransferase, encoded by Crat or Cpt2.
- l-carnitine [mitochondrion] + 13z,16z,19z-docosatrienoylcarnitine [cytosol] <=> l-carnitine [cytosol] + 13z,16z,19z-docosatrienoylcarnitine [mitochondrion]. HMR 2737, encoded by Slc25a20.
- l-carnitine + 13z,16z,19z-docosatrienoyl coenzyme a <=> CoA + 13z,16z,19z-docosatrienoylcarnitine in the mitochondrion. Carnitine O-Acetyltransferase, encoded by Crat or Cpt2.
- l-carnitine [mitochondrion] + 10z,13z,16z,19z-docosatetraenoylcarnitine [cytosol] <=> l-carnitine [cytosol] + 10z,13z,16z,19z-docosatetraenoylcarnitine [mitochondrion]. HMR 2740, encoded by Slc25a20.
- l-carnitine + 10z,13z,16z,19z-docosatetraenoyl coenzyme a <=> CoA + 10z,13z,16z,19z-docosatetraenoylcarnitine in the mitochondrion. Carnitine O-Acetyltransferase, encoded by Crat or Cpt2.
- l-carnitine [cytosol] + linoleyl carnitine [mitochondrion] <=> l-carnitine [mitochondrion] + linoleyl carnitine [cytosol]. HMR_2744, encoded by Slc25a20.
- l-carnitine [cytosol] + gamma-linolenyl carnitine [mitochondrion] <=> l-carnitine [mitochondrion] + gamma-linolenyl carnitine [cytosol]. HMR_2748, encoded by Slc25a20.
- l-carnitine [cytosol] + O-dihomo-gamma-linolenyl-L-carnitine [mitochondrion] <=> l-carnitine [mitochondrion] + O-dihomo-gamma-linolenyl-L-carnitine [cytosol]. HMR 2753, encoded by Slc25a20.
- l-carnitine [cytosol] + c20:4 carnitine [mitochondrion] <=> l-carnitine [mitochondrion] + c20:4 carnitine [cytosol]. HMR 2757, encoded by Slc25a20.
- l-carnitine [cytosol] + Docosa-4,7,10,13,16-pentaenoyl carnitine [mitochondrion] <=> l-carnitine [mitochondrion] + Docosa-4,7,10,13,16-pentaenoyl carnitine [cytosol]. HMR 2760, encoded by Slc25a20.
- l-carnitine [mitochondrion] + Docosa-4,7,10,13,16-pentaenoyl carnitine [cytosol] <=> l-carnitine [cytosol] + Docosa-4,7,10,13,16-pentaenoyl carnitine [mitochondrion]. HMR 2764, encoded by Slc25a20.
- l-carnitine [cytosol] + 11z,14z-eicosadienoylcarnitine [mitochondrion] <=> l-carnitine [mitochondrion] + 11z,14z-eicosadienoylcarnitine [cytosol]. HMR 2769, encoded by Slc25a20.
- l-carnitine + (11z,14z)-icosadienoyl coenzyme a <=> CoA + 11z,14z-eicosadienoylcarnitine in the mitochondrion. Carnitine O-Acetyltransferase, encoded by Crat or Cpt2.
- l-carnitine [mitochondrion] + 13z,16z-docosadienoylcarnitine [cytosol] <=> l-carnitine [cytosol] + 13z,16z-docosadienoylcarnitine [mitochondrion]. HMR 2772, encoded by Slc25a20.
- l-carnitine + 13z,16z-docosadienoyl coenzyme a <=> CoA + H+ + 13z,16z-docosadienoylcarnitine in the mitochondrion. Carnitine O-Acetyltransferase, encoded by Crat or Cpt2.
- l-carnitine [mitochondrion] + 10z,13z,16z-docosatrienoylcarnitine [cytosol] <=> l-carnitine [cytosol] + 10z,13z,16z-docosatrienoylcarnitine [mitochondrion]. HMR 2775, encoded by Slc25a20.
- l-carnitine + 10z,13z,16z-docosatrienoyl coenzyme a <=> CoA + 10z,13z,16z-docosatrienoylcarnitine in the mitochondrion. Carnitine O-Acetyltransferase, encoded by Crat or Cpt2.
- l-carnitine [cytosol] + c20:4 carnitine [peroxisome] => l-carnitine [peroxisome] + c20:4 carnitine [cytosol]. carnitine/acyl carnitine translocase, peroxisome, no gene assigned.
- l-carnitine [mitochondrion] + octanoyl carnitine [cytosol] <=> l-carnitine [cytosol] + octanoyl carnitine [mitochondrion]. Mitochondrial Carrier (Mc) Tcdb:2.A.29.8.3, encoded by Slc25a20.
- l-carnitine [mitochondrion] + L-Palmitoylcarnitine [cytosol] <=> l-carnitine [cytosol] + L-Palmitoylcarnitine [mitochondrion]. Mitochondrial Carrier (Mc) Tcdb:2.A.29.8.3, encoded by Slc25a20.
- l-carnitine [mitochondrion] + propionyl-carnitine [cytosol] <=> l-carnitine [cytosol] + propionyl-carnitine [mitochondrion]. Mitochondrial Carrier (Mc) Tcdb:2.A.29.8.3, encoded by Slc25a20.
- butyryl carnitine [cytosol] + l-carnitine [mitochondrion] <=> l-carnitine [cytosol] + butyryl carnitine [mitochondrion]. Mitochondrial Carrier (Mc) Tcdb:2.A.29.8.3, encoded by Slc25a20.
- H+ [cytosol] + acetate [cytosol] <=> H+ [mitochondrion] + acetate [mitochondrion]. acetate mitochondrial transport via proton symport, encoded by Slc16a1.
- adenosine [cytosol] <=> adenosine [mitochondrion]. adenosine facilated transport in mitochondria, encoded by LOC100754792.
- s-adenosyl-l-homocysteine [mitochondrion] <=> s-adenosyl-l-homocysteine [cytosol]. diffusion of S-Adenosyl-L-homocysteine, no gene assigned.
- s-adenosyl-l-methionine [cytosol] + s-adenosyl-l-homocysteine [mitochondrion] <=> s-adenosyl-l-homocysteine [cytosol] + s-adenosyl-l-methionine [mitochondrion]. S-Adenosyl-L-methionine reversible transport, mitochondrial, encoded by Slc25a26.
- s-adenosyl-l-methionine [cytosol] <=> s-adenosyl-l-methionine [mitochondrion]. diffusion of S-Adenosyl-L-methionine, encoded by Slc25a26.
- aldstrn c [cytosol] <=> aldstrn c [mitochondrion]. aldosterone intracellular transport, no gene assigned.
- l-asparagine [cytosol] => l-asparagine [mitochondrion]. L-asparagine transport, mitochondrial, no gene assigned.
- adp c10h12n5o10p2 [cytosol] + atp c10h12n5o13p3 [mitochondrion] => atp c10h12n5o13p3 [cytosol] + adp c10h12n5o10p2 [mitochondrion]. ADP/ATP transporter, mitochondrial (EC 2.7.4.6), encoded by Slc25a31 or Slc25a5 or Slc25a4 or Slc25a42 or LOC100761654.
- H+ [cytosol] + (r)-3-hydroxybutanoate [cytosol] <=> H+ [mitochondrion] + (r)-3-hydroxybutanoate [mitochondrion]. (R)-3-Hydroxybutanoate mitochondrial transport via H+ symport, no gene assigned.
- nicotinamide [mitochondrion] <=> nicotinamide [extracellular space]. BiGGEx08, encoded by Abcc4 or Abcc5.
- H+ [cytosol] + butyrate (n-c4:0) [cytosol] <=> H+ [mitochondrion] + butyrate (n-c4:0) [mitochondrion]. Butyrate mitochondrial transport via proton symport, reversible, encoded by Slc16a1.
- cob ii alamin c62h88con13o14p [cytosol] => cob ii alamin c62h88con13o14p [mitochondrion]. Cob(II)alamine transport, mitochondrial, encoded by Mmaa.
- H+ [mitochondrion] + choline c5h14no [cytosol] <=> H+ [cytosol] + choline c5h14no [mitochondrion]. choline transport via diffusion (cytosol to mitochondria), encoded by Slc44a1.
- chsterol c [lysosome] <=> chsterol c [mitochondrion]. cholesterol intracellular transport, encoded by Stard3.
- chsterol c [endoplasmic reticulum] <=> chsterol c [mitochondrion]. cholesterol intracellular transport, encoded by Stard3.
- chsterol c [cytosol] <=> chsterol c [mitochondrion]. cholesterol intracellular transport, encoded by Stard3.
- ctp c9h12n3o14p3 [cytosol] <=> ctp c9h12n3o14p3 [mitochondrion]. CTP diffusion in mitochondrion, encoded by Slc25a36.
- hydrogen cyanide [cytosol] <=> hydrogen cyanide [mitochondrion]. Cyanide transport via diffusion (mitochondrial), no gene assigned.
- cytidine [cytosol] <=> cytidine [mitochondrion]. cytidine facilated transport in mitochondria, encoded by LOC100754792.
- Diacylglycerol [cytosol] => Diacylglycerol [mitochondrion]. diacylglycerol mitochondrion transport, encoded by LOC100765800 or LOC100766093.
- deoxycytidine [cytosol] <=> deoxycytidine [mitochondrion]. deoxycytidine facilated transport in mitochondria, encoded by LOC100754792.
- all trans decaprenyl diphosphate [cytosol] <=> all trans decaprenyl diphosphate [mitochondrion]. lipid, flip-flop intracellular transport, no gene assigned.
- H+ [cytosol] + (r)-lactate [cytosol] <=> H+ [mitochondrion] + (r)-lactate [mitochondrion]. D-lactate transport, mitochondrial, encoded by Slc16a1.
- adp c10h12n5o10p2 [mitochondrion] + datp c10h12n5o12p3 [cytosol] => adp c10h12n5o10p2 [cytosol] + datp c10h12n5o12p3 [mitochondrion]. dATP transport via ADP antiport, encoded by Slc25a19.
- atp c10h12n5o13p3 [mitochondrion] + datp c10h12n5o12p3 [cytosol] => atp c10h12n5o13p3 [cytosol] + datp c10h12n5o12p3 [mitochondrion]. dATP transport via ATP antiport, encoded by Slc25a19.
- adp c10h12n5o10p2 [mitochondrion] + dutp c9h11n2o14p3 [cytosol] => adp c10h12n5o10p2 [cytosol] + dutp c9h11n2o14p3 [mitochondrion]. dUTP transport via ADP antiport, encoded by Slc25a19.
- atp c10h12n5o13p3 [mitochondrion] + dutp c9h11n2o14p3 [cytosol] => atp c10h12n5o13p3 [cytosol] + dutp c9h11n2o14p3 [mitochondrion]. dUTP transport via ATP antiport, encoded by Slc25a19.
- atp c10h12n5o13p3 [mitochondrion] + dttp c10h13n2o14p3 [cytosol] => atp c10h12n5o13p3 [cytosol] + dttp c10h13n2o14p3 [mitochondrion]. dTTP transport via ATP antiport, encoded by Slc25a19.
- adp c10h12n5o10p2 [mitochondrion] + dttp c10h13n2o14p3 [cytosol] => adp c10h12n5o10p2 [cytosol] + dttp c10h13n2o14p3 [mitochondrion]. dTTP transport via ADP antiport, encoded by Slc25a19.
- adp c10h12n5o10p2 [mitochondrion] + dctp c9h12n3o13p3 [cytosol] => adp c10h12n5o10p2 [cytosol] + dctp c9h12n3o13p3 [mitochondrion]. dCTP transport via ADP antiport, encoded by Slc25a19.
- atp c10h12n5o13p3 [mitochondrion] + dctp c9h12n3o13p3 [cytosol] => atp c10h12n5o13p3 [cytosol] + dctp c9h12n3o13p3 [mitochondrion]. dCTP transport via ATP antiport, encoded by Slc25a19.
- atp c10h12n5o13p3 [mitochondrion] + dgtp c10h12n5o13p3 [cytosol] => atp c10h12n5o13p3 [cytosol] + dgtp c10h12n5o13p3 [mitochondrion]. dGTP transport via ATP antiport, encoded by Slc25a19.
- adp c10h12n5o10p2 [mitochondrion] + dgtp c10h12n5o13p3 [cytosol] => adp c10h12n5o10p2 [cytosol] + dgtp c10h12n5o13p3 [mitochondrion]. dGTP transport via ADP antiport, encoded by Slc25a19.
- H+ [cytosol] + iron (fe2+) [cytosol] => H+ [mitochondrion] + iron (fe2+) [mitochondrion]. iron (II) transport, encoded by Slc25a37 or Slc25a28.
- formate [mitochondrion] <=> formate [cytosol]. formate mitochondrial transport, no gene assigned.
- fumarate [cytosol] + sulfite [mitochondrion] <=> sulfite [cytosol] + fumarate [mitochondrion]. Fumarate:sulfite antiport, mitochondrial, encoded by Slc25a10.
- fumarate [cytosol] + sulfate [mitochondrion] <=> sulfate [cytosol] + fumarate [mitochondrion]. Fumarate:sulfate antiport, mitochondrial, encoded by Slc25a10.
- fumarate [cytosol] + phosphate [mitochondrion] <=> phosphate [cytosol] + fumarate [mitochondrion]. fumarate transport, mitochondrial, encoded by Slc25a10.
- fumarate [cytosol] + thiosulfate [mitochondrion] <=> fumarate [mitochondrion] + thiosulfate [cytosol]. Fumarate:thiosulfate antiport, mitochondrial, encoded by Slc25a10.
- fumarate [cytosol] + succinate [mitochondrion] <=> succinate [cytosol] + fumarate [mitochondrion]. Dicarboxylate/tricarboxylate carrier (fum:succ), mitochondrial, encoded by Slc25a10.
- fumarate [cytosol] + (s)-malate(2-) [mitochondrion] <=> (s)-malate(2-) [cytosol] + fumarate [mitochondrion]. Dicarboxylate/tricarboxylate carrier (fum:mal-L), mitochondrial, encoded by Slc25a10.
- 2-oxoglutarate [mitochondrion] + (s)-malate(2-) [cytosol] <=> 2-oxoglutarate [cytosol] + (s)-malate(2-) [mitochondrion]. alpha-ketoglutarate/malate transporter, encoded by Slc25a11 or Slc25a10.
- 2-oxoglutarate [cytosol] + cis-aconitate [mitochondrion] <=> 2-oxoglutarate [mitochondrion] + cis-aconitate [cytosol]. Mitochondrial Carrier (MC) TCDB:2.A.29.7.2, encoded by Slc25a1.
- cis-aconitate [cytosol] + citrate [mitochondrion] <=> citrate [cytosol] + cis-aconitate [mitochondrion]. Mitochondrial Carrier (MC) TCDB:2.A.29.7.2, encoded by Slc25a1.
- cis-aconitate [cytosol] + isocitrate [mitochondrion] <=> cis-aconitate [mitochondrion] + isocitrate [cytosol]. Mitochondrial Carrier (MC) TCDB:2.A.29.7.2, encoded by Slc25a1.
- cis-aconitate [mitochondrion] + (s)-malate(2-) [cytosol] <=> cis-aconitate [cytosol] + (s)-malate(2-) [mitochondrion]. Mitochondrial Carrier (MC) TCDB:2.A.29.7.2, encoded by Slc25a1.
- cis-aconitate [mitochondrion] + oxalate [cytosol] <=> cis-aconitate [cytosol] + oxalate [mitochondrion]. Mitochondrial Carrier (MC) TCDB:2.A.29.7.2, encoded by Slc25a1.
- cis-aconitate [mitochondrion] + phosphoenolpyruvate [cytosol] <=> cis-aconitate [cytosol] + phosphoenolpyruvate [mitochondrion]. Mitochondrial Carrier (MC) TCDB:2.A.29.7.2, encoded by Slc25a1.
- succinate [cytosol] + cis-aconitate [mitochondrion] <=> succinate [mitochondrion] + cis-aconitate [cytosol]. Mitochondrial Carrier (MC) TCDB:2.A.29.7.2, encoded by Slc25a1.
- succinate [cytosol] + phosphate [mitochondrion] <=> phosphate [cytosol] + succinate [mitochondrion]. succinate transport, mitochondrial, encoded by Slc25a10.
- 2-oxoglutarate [cytosol] + succinate [mitochondrion] <=> 2-oxoglutarate [mitochondrion] + succinate [cytosol]. Dicarboxylate/tricarboxylate carrier (akg:succ), mitochondrial, encoded by Slc25a10.
- 2-oxoglutarate [mitochondrion] + glutarate [cytosol] <=> 2-oxoglutarate [cytosol] + glutarate [mitochondrion]. Transport of Glutarate, Mitochondrial, encoded by Slc22a8.
- 2-oxoglutarate [cytosol] + citrate [mitochondrion] <=> 2-oxoglutarate [mitochondrion] + citrate [cytosol]. Mitochondrial Carrier (MC) TCDB:2.A.29.7.2, encoded by Slc25a1.
- 2-oxoglutarate [cytosol] + cis-aconitate(3-); (1z)-prop-1-ene-1,2,3-tricarboxylat [mitochondrion] <=> 2-oxoglutarate [mitochondrion] + cis-aconitate(3-); (1z)-prop-1-ene-1,2,3-tricarboxylat [cytosol]. Mitochondrial Carrier (MC) TCDB:2.A.29.7.2, encoded by Slc25a1.
- citrate [mitochondrion] + cis-aconitate(3-); (1z)-prop-1-ene-1,2,3-tricarboxylat [cytosol] <=> citrate [cytosol] + cis-aconitate(3-); (1z)-prop-1-ene-1,2,3-tricarboxylat [mitochondrion]. Mitochondrial Carrier (MC) TCDB:2.A.29.7.2, encoded by Slc25a1.
- succinate [cytosol] + cis-aconitate(3-); (1z)-prop-1-ene-1,2,3-tricarboxylat [mitochondrion] <=> succinate [mitochondrion] + cis-aconitate(3-); (1z)-prop-1-ene-1,2,3-tricarboxylat [cytosol]. Mitochondrial Carrier (MC) TCDB:2.A.29.7.2, encoded by Slc25a1.
- (s)-malate(2-) [cytosol] + cis-aconitate(3-); (1z)-prop-1-ene-1,2,3-tricarboxylat [mitochondrion] <=> (s)-malate(2-) [mitochondrion] + cis-aconitate(3-); (1z)-prop-1-ene-1,2,3-tricarboxylat [cytosol]. Mitochondrial Carrier (MC) TCDB:2.A.29.7.2, encoded by Slc25a1.
- oxalate [cytosol] + cis-aconitate(3-); (1z)-prop-1-ene-1,2,3-tricarboxylat [mitochondrion] <=> oxalate [mitochondrion] + cis-aconitate(3-); (1z)-prop-1-ene-1,2,3-tricarboxylat [cytosol]. Mitochondrial Carrier (MC) TCDB:2.A.29.7.2, encoded by Slc25a1.
- H+ [cytosol] + 2-oxoglutarate [mitochondrion] + cis-aconitate(3-); (1z)-prop-1-ene-1,2,3-tricarboxylat [cytosol] => H+ [mitochondrion] + 2-oxoglutarate [cytosol] + cis-aconitate(3-); (1z)-prop-1-ene-1,2,3-tricarboxylat [mitochondrion]. Mitochondrial Carrier (MC) TCDB:2.A.29.7.2, encoded by Slc25a1.
- phosphoenolpyruvate [cytosol] + cis-aconitate(3-); (1z)-prop-1-ene-1,2,3-tricarboxylat [mitochondrion] <=> phosphoenolpyruvate [mitochondrion] + cis-aconitate(3-); (1z)-prop-1-ene-1,2,3-tricarboxylat [cytosol]. Mitochondrial Carrier (MC) TCDB:2.A.29.7.2, encoded by Slc25a1.
- H+ [cytosol] + succinate [mitochondrion] + cis-aconitate(3-); (1z)-prop-1-ene-1,2,3-tricarboxylat [cytosol] => H+ [mitochondrion] + succinate [cytosol] + cis-aconitate(3-); (1z)-prop-1-ene-1,2,3-tricarboxylat [mitochondrion]. Mitochondrial Carrier (MC) TCDB:2.A.29.7.2, encoded by Slc25a1.
- succinate [cytosol] + sulfate [mitochondrion] <=> succinate [mitochondrion] + sulfate [cytosol]. Mitochondrial Carrier (MC) TCDB:2.A.29.2.2, encoded by Slc25a10.
- sulfate [mitochondrion] + (s)-malate(2-) [cytosol] <=> sulfate [cytosol] + (s)-malate(2-) [mitochondrion]. Malate:sulfate antiport, mitochondrial, encoded by Slc25a10.
- citrate [cytosol] + (s)-malate(2-) [mitochondrion] <=> citrate [mitochondrion] + (s)-malate(2-) [cytosol]. citrate transport, mitochondrial, encoded by Slc25a1.
- citrate [cytosol] + phosphoenolpyruvate [mitochondrion] <=> citrate [mitochondrion] + phosphoenolpyruvate [cytosol]. citrate transport, mitochondrial, encoded by Slc25a1.
- succinate [mitochondrion] + citrate [cytosol] <=> succinate [cytosol] + citrate [mitochondrion]. Citrate/succinate carrier, mitochondrial, encoded by Slc25a1.
- citrate [cytosol] + isocitrate [mitochondrion] <=> citrate [mitochondrion] + isocitrate [cytosol]. Isocitrate/citrate carrier, mitochondrial, encoded by Slc25a1.
- citrate [mitochondrion] + oxalate [cytosol] <=> citrate [cytosol] + oxalate [mitochondrion]. Mitochondrial Carrier (MC) TCDB:2.A.29.7.2, encoded by Slc25a1.
- H+ [cytosol] + citrate [cytosol] + (s)-malate(2-) [mitochondrion] => H+ [mitochondrion] + citrate [mitochondrion] + (s)-malate(2-) [cytosol]. HMR 4964, encoded by Slc25a1.
- sulfite [mitochondrion] + (s)-malate(2-) [cytosol] <=> sulfite [cytosol] + (s)-malate(2-) [mitochondrion]. Malate:sulfite antiport, mitochondrial, encoded by Slc25a10.
- phosphate [mitochondrion] + (s)-malate(2-) [cytosol] <=> phosphate [cytosol] + (s)-malate(2-) [mitochondrion]. malate transport, mitochondrial, encoded by Slc25a10.
- thiosulfate [mitochondrion] + (s)-malate(2-) [cytosol] <=> (s)-malate(2-) [mitochondrion] + thiosulfate [cytosol]. Malate:thiosulfate antiport, mitochondrial, encoded by Slc25a10.
- isocitrate [mitochondrion] + (s)-malate(2-) [cytosol] <=> isocitrate [cytosol] + (s)-malate(2-) [mitochondrion]. Isocitrate/malate carrier, mitochondrial, encoded by Slc25a1.

Subsystem: TRANSPORT, MITOCHONDRIAL